A KEGG organism pathway
Organism: Burkholderia thailandensis 2002721723 (Prokaryotes > Bacteria > Betaproteobacteria > Burkholderia)
The steps and any description are KEGG's general ones. This genome's genes are matched to them by orthology.

## Reaction sequence 1
(1) D-Glucose 1-phosphate => dTDP-glucose. dTTP + D-Glucose 1-phosphate <=> Diphosphate + dTDP-glucose (R02328, EC 2.7.7.24). Catalysed by glucose-1-phosphate thymidylyltransferase: rfbA (BTQ_2452).
(2) dTDP-glucose => dTDP-4-oxo-6-deoxy-D-glucose. dTDP-glucose <=> dTDP-4-oxo-6-deoxy-D-glucose + H2O (R06513, EC 4.2.1.46). Catalysed by dTDP-glucose 4,6-dehydratase: rfbB (BTQ_2453).
(3) dTDP-4-oxo-6-deoxy-D-glucose <=> dTDP-4-dehydro-beta-L-rhamnose (R06514, EC 5.1.3.13). Catalysed by dTDP-4-dehydrorhamnose 3,5-epimerase: rfbC (BTQ_2451).
(4) dTDP-4-dehydro-beta-L-rhamnose => dTDP-L-rhamnose. dTDP-L-rhamnose + NADP+ <=> dTDP-4-dehydro-beta-L-rhamnose + NADPH + H+ (R02777, EC 1.1.1.133). Catalysed by dTDP-4-dehydrorhamnose reductase: rfbD (BTQ_2450).

## Further reactions
- D-Glucose 1-phosphate <=> D-Glucose 6-phosphate (R08639, EC 5.4.2.2). Catalysed by phosphomannomutase / phosphoglucomutase: BTQ_2433.
- 1D-myo-Inositol 3-phosphate => myo-Inositol. 1D-myo-Inositol 3-phosphate + H2O <=> myo-Inositol + Orthophosphate (R01187, EC 3.1.3.25). Catalysed by myo-inositol-1(or 4)-monophosphatase: BTQ_1976.
- myo-Inositol => 2,4,6/3,5-Pentahydroxycyclohexanone. myo-Inositol + NAD+ <=> 2,4,6/3,5-Pentahydroxycyclohexanone + NADH + H+ (R01183, EC 1.1.1.18). Catalysed by myo-inositol 2-dehydrogenase / D-chiro-inositol 1-dehydrogenase: idhA (BTQ_1382), BTQ_1383.
- D-Glucose => D-Glucose 6-phosphate. ATP + D-Glucose <=> ADP + D-Glucose 6-phosphate (R00299, EC 2.7.1.2). Catalysed by glucokinase: glk (BTQ_2372).

The pathway described above: Streptomycin biosynthesis - Burkholderia thailandensis 2002721723
KEGG pathway btq00521
Class: Metabolism > Biosynthesis of other secondary metabolites

## Modules complete in this genome
- dTDP-L-Rha biosynthesis, Glc-1P => dTDP-L-Rha (M00793)
